Other glycan degradation - Sphingomonas sp. NIBR02145
KEGG pathway spnb00511
Organism: Sphingomonas sp. NIBR02145 (Prokaryotes > Bacteria > Alphaproteobacteria > Sphingomonas)
The steps and any description are KEGG's general ones. This genome's genes are matched to them by orthology.
Only part of this genome's gene assignments is listed here.
Class: Metabolism > Glycan biosynthesis and metabolism

Genes
  galA (O3305_06000): beta-galactosidase [K01190; EC 3.2.1.23]
  O3305_06035: alpha-L-fucosidase [K01206; EC 3.2.1.51]
  O3305_08330: alpha-L-fucosidase [K01206; EC 3.2.1.51]
  O3305_01715: glycoside hydrolase family 95 protein [K15923; EC 3.2.1.51]
